One subsystem of Lreu_lpuph (Lactobacillus_reuteri_MM41A_GEM), a genome-scale metabolic model of Limosilactobacillus reuteri: 16 reactions and 19 genes.
The model file names no subsystems; reactions are grouped by the subsystem or pathway that their identifiers have in BiGG, VMH, KEGG or MetaCyc, so a group may be only a fragment of its pathway.

1. Methionine transaminase, EC 2.6.1.5, 2.6.1.57
   4-Methylthio-2-oxobutanoate + L-Glutamate <=> 2-Oxoglutarate + H+ + L-Methionine  (cytosol)
   Genes: ECQ_RS0104745

2. Methionine adenosyltransferase, EC 2.5.1.6
   ATP + H2O + L-Methionine => S-Adenosyl-L-methionine + Phosphate + Diphosphate  (cytosol)
   Genes: ECQ_RS0107470

3. Homocysteine S-methyltransferase, EC 2.1.1.-, 2.1.1.10
   S-Adenosyl-L-methionine + L-Homocysteine => S-Adenosyl-L-homocysteine + H+ + L-Methionine  (cytosol)
   Genes: ECQ_RS0110670

4. S-adenosylhomocysteine nucleosidase, EC 3.2.2.9
   S-Adenosyl-L-homocysteine + H2O => Adenine + S-Ribosyl-L-homocysteine  (cytosol)
   Genes: ECQ_RS0110755

5. S-ribosylhomocysteine cleavage enzyme, EC 4.4.1.21
   S-Ribosyl-L-homocysteine => 4,5-dihydroxy-2,3-pentanedione + L-Homocysteine  (cytosol)
   Genes: ECQ_RS0106375

6. O-Acetyl-L-homoserine acetate-lyase (adding methanethiol), EC 2.5.1.49
   O Acetyl L homoserine + Hydrogen sulfide <=> Acetate + H+ + L-Homocysteine  (cytosol)
   Genes: ECQ_RS0109175

7. Cystathionine beta synthase, EC 4.2.1.22
   L-Homocysteine + L-Serine => L-Cystathionine + H2O  (cytosol)
   Genes: ECQ_RS0108700

8. Cystathionine g lyase, EC 4.4.1.1
   L-Cystathionine + H2O => 2-Oxobutanoate + L-Cysteine + Ammonium  (cytosol)
   Genes: lp_3517_missing or ECQ_RS0101655

9. O-succinylhomoserine lyase (L-cysteine), EC 2.5.1.48
   L-Cysteine + O-Succinyl-L-homoserine => L-Cystathionine + H+ + Succinate  (cytosol)
   Genes: ECQ_RS0101655

10. Cystathionine b-lyase, EC 4.4.1.8
   L-Cystathionine + H2O => L-Homocysteine + Ammonium + Pyruvate  (cytosol)
   Genes: (ECQ_RS0101655 or lp_3517_missing) or (LAR_RS10090_missing or ECQ_RS0101655)

11. 5-methyltetrahydropteroyltriglutamate-homocysteine S-methyltransferase, EC 2.1.1.14
   L-Homocysteine + 5-Methyltetrahydropteroyltri-L-glutamate => Tetrahydropteroyltri-L-glutamate + L-Methionine  (cytosol)
   Genes: ECQ_RS0109195 or LAR_RS05845_missing

12. Methionine g lyase, EC 4.4.1.11
   H2O + L-Methionine => 2-Oxobutanoate + Methanethiol + Ammonium  (cytosol)
   Genes: ECQ_RS0101655

13. Homoserine O trans acetylase, EC 2.3.1.31
   Acetyl-CoA + L-Homoserine <=> O Acetyl L homoserine + CoA  (cytosol)
   Genes: ECQ_RS0101375

14. Homoserine O-succinyltransferase, EC 2.3.1.46
   L-Homoserine + Succinyl-CoA => CoA + O-Succinyl-L-homoserine  (cytosol)
   Genes: ECQ_RS0101375

15. L-methionine-S-oxide reductase, EC 1.8.4.11, 1.8.4.13, 1.8.4.14
   L-Methionine Sulfoxide + Reduced thioredoxin => H2O + L-Methionine + Oxidized thioredoxin  (cytosol)
   Genes: (b3551_missing and b2582_missing) or (b2582_missing and ECQ_RS0102140) or (b3781_missing and ECQ_RS0102140) or (b3551_missing and b3781_missing)

16. L-methionine-R-sulfoxide reductase, EC 1.8.4.11, 1.8.4.13, 1.8.4.14
   L-methionine-R-sulfoxide + Reduced thioredoxin => H2O + L-Methionine + Oxidized thioredoxin  (cytosol)
   Genes: (b1832_missing and b3781_missing) or (b2582_missing and ECQ_RS0100750) or (b3781_missing and ECQ_RS0100750) or (b1832_missing and b2582_missing)

Subsystem: Methionine Metabolism